# Amino sugar and nucleotide sugar metabolism - Actinoplanes sp. OR16
KEGG pathway acte00520
Organism: Actinoplanes sp. OR16 (Prokaryotes > Bacteria > Actinomycetota > Actinoplanes)
Genes are placed on KEGG's reference pathway by orthology. The organism may not use every step.
Only part of this genome's gene assignments is listed here.
Class: Metabolism > Glycan biosynthesis and metabolism

[UDP-MurNAc biosynthesis, Fru-6P => UDP-MurNAc (module M00995, complete in this genome)]
Step 1: D-Fructose 6-phosphate => D-Glucosamine 6-phosphate. L-Glutamine + D-Fructose 6-phosphate <=> L-Glutamate + D-Glucosamine 6-phosphate (R00768, EC 2.6.1.16). Catalysed by glutamine---fructose-6-phosphate transaminase (isomerizing): glmS_1 (ACTI_12420), ACTI_13080, glmS_2 (ACTI_27390).
Step 2: D-Glucosamine 6-phosphate <=> alpha-D-Glucosamine 1-phosphate. alpha-D-Glucosamine 1-phosphate <=> D-Glucosamine 6-phosphate (R02060, EC 5.4.2.10). Catalysed by phosphoglucosamine mutase: glmM (ACTI_27360).
Step 3: alpha-D-Glucosamine 1-phosphate => N-Acetyl-alpha-D-glucosamine 1-phosphate. Acetyl-CoA + alpha-D-Glucosamine 1-phosphate <=> CoA + N-Acetyl-alpha-D-glucosamine 1-phosphate (R05332, EC 2.3.1.157). Catalysed by bifunctional UDP-N-acetylglucosamine pyrophosphorylase / glucosamine-1-phosphate N-acetyltransferase: glmU (ACTI_15040).
Step 4: N-Acetyl-alpha-D-glucosamine 1-phosphate => UDP-N-acetyl-alpha-D-glucosamine. UTP + N-Acetyl-alpha-D-glucosamine 1-phosphate <=> Diphosphate + UDP-N-acetyl-alpha-D-glucosamine (R00416, EC 2.7.7.23). Catalysed by bifunctional UDP-N-acetylglucosamine pyrophosphorylase / glucosamine-1-phosphate N-acetyltransferase: glmU.
Step 5: UDP-N-acetyl-alpha-D-glucosamine => UDP-N-acetyl-3-(1-carboxyvinyl)-D-glucosamine. Phosphoenolpyruvate + UDP-N-acetyl-alpha-D-glucosamine <=> UDP-N-acetyl-3-(1-carboxyvinyl)-D-glucosamine + Orthophosphate (R00660, EC 2.5.1.7). Catalysed by UDP-N-acetylglucosamine 1-carboxyvinyltransferase: murA_1 (ACTI_12010), murA_2 (ACTI_35090).
Step 6: UDP-N-acetyl-3-(1-carboxyvinyl)-D-glucosamine => UDP-N-acetylmuramate. UDP-N-acetylmuramate + NAD+ <=> UDP-N-acetyl-3-(1-carboxyvinyl)-D-glucosamine + NADH + H+ (R03191, EC 1.3.1.98). Catalysed by UDP-N-acetylmuramate dehydrogenase: murB (ACTI_16720). Alternatively: UDP-N-acetylmuramate + NADP+ <=> UDP-N-acetyl-3-(1-carboxyvinyl)-D-glucosamine + NADPH + H+ (R03192, EC 1.3.1.98). Catalysed by UDP-N-acetylmuramate dehydrogenase: murB.

[UDP-Glc biosynthesis, Glc => UDP-Glc (module M00549, complete in this genome)]
Step 1: alpha-D-Glucose => alpha-D-Glucose 6-phosphate. Polyphosphate + alpha-D-Glucose <=> Polyphosphate + alpha-D-Glucose 6-phosphate (R02189, EC 2.7.1.63). Catalysed by polyphosphate glucokinase: ACTI_79860.
Step 2: alpha-D-Glucose 6-phosphate <=> D-Glucose 1-phosphate. D-Glucose 1-phosphate <=> alpha-D-Glucose 6-phosphate (R00959, EC 5.4.2.2). Catalysed by phosphoglucomutase: ACTI_71510.
Step 3: D-Glucose 1-phosphate <=> UDP-glucose. UTP + D-Glucose 1-phosphate <=> Diphosphate + UDP-glucose (R00289, EC 2.7.7.9). Catalysed by UTP--glucose-1-phosphate uridylyltransferase: ACTI_15400.

[GDP-Man biosynthesis, Fru-6P => GDP-Man (module M01000, complete in this genome)]
Step 1: D-Fructose 6-phosphate <=> D-Mannose 6-phosphate. D-Mannose 6-phosphate <=> D-Fructose 6-phosphate (R00772, EC 5.3.1.8). Catalysed by mannose-6-phosphate isomerase: ACTI_29310.
Step 2: D-Mannose 6-phosphate <=> D-Mannose 1-phosphate (R01818, EC 5.4.2.8). Catalysed by phosphomannomutase: ACTI_14610, manB (ACTI_29270).
Step 3: D-Mannose 1-phosphate <=> GDP-mannose. GTP + D-Mannose 1-phosphate <=> Diphosphate + GDP-mannose (R00885, EC 2.7.7.13). Catalysed by mannose-1-phosphate guanylyltransferase: ACTI_29130.

[UDP-Gal biosynthesis, Gal => UDP-Gal (module M00554, complete in this genome)]
Step 1: alpha-D-Galactose => alpha-D-Galactose 1-phosphate. ATP + alpha-D-Galactose <=> ADP + alpha-D-Galactose 1-phosphate (R01092, EC 2.7.1.6). Catalysed by galactokinase: galK (ACTI_14920).
Step 2: alpha-D-Galactose 1-phosphate <=> UDP-alpha-D-galactose. UDP-glucose + alpha-D-Galactose 1-phosphate <=> D-Glucose 1-phosphate + UDP-alpha-D-galactose (R00955, EC 2.7.7.12). Catalysed by UDPglucose--hexose-1-phosphate uridylyltransferase: galT (ACTI_28050).

[Further reactions]
* N-Acetylmuramic acid alpha-1-phosphate => UDP-N-acetylmuramate. N-Acetylmuramic acid alpha-1-phosphate + UTP <=> UDP-N-acetylmuramate + Diphosphate (R11025, EC 2.7.7.99). Catalysed by N-acetyl-alpha-D-muramate 1-phosphate uridylyltransferase: ACTI_35280.
* UDP-glucose <=> UDP-alpha-D-galactose (R00291, EC 5.1.3.2). Catalysed by UDP-glucose 4-epimerase: ACTI_83670.
* UDP-N-acetyl-alpha-D-glucosamine <=> UDP-N-acetyl-D-mannosamine (R00420, EC 5.1.3.14). Catalysed by UDP-N-acetylglucosamine 2-epimerase (non-hydrolysing): wecB (ACTI_18850), ACTI_83410.
* Chitin => N-Acetyl-D-glucosamine. Chitin + H2O <=> N-Acetyl-D-glucosamine + Chitin (R01206, EC 3.2.1.14). Catalysed by chitinase: ACTI_25330, ACTI_34310.
* N-Acetyl-D-glucosamine 6-phosphate => D-Glucosamine 6-phosphate. N-Acetyl-D-glucosamine 6-phosphate + H2O <=> D-Glucosamine 6-phosphate + Acetate (R02059, EC 3.5.1.25). Catalysed by N-acetylglucosamine-6-phosphate deacetylase: nagA (ACTI_17320).
* Chitin => Chitobiose. Chitin + H2O <=> Chitobiose + Chitin (R02334, EC 3.2.1.14). Catalysed by chitinase: ACTI_25330, ACTI_34310.
* Chitobiose => N-Acetyl-D-glucosamine. Chitobiose + H2O <=> 2 N-Acetyl-D-glucosamine (R00022, EC 3.2.1.52). Catalysed by beta-N-acetylhexosaminidase: ACTI_03390, ACTI_11710; hexosaminidase: ACTI_02680, ACTI_18520, ACTI_30870.
* N-Acetylmuramic acid 6-phosphate <=> N-Acetyl-D-glucosamine 6-phosphate. (R)-Lactate + N-Acetyl-D-glucosamine 6-phosphate <=> N-Acetylmuramic acid 6-phosphate + H2O (R08555, EC 4.2.1.126). Catalysed by N-acetylmuramic acid 6-phosphate etherase: murQ (ACTI_69540).
* alpha-D-Glucose 6-phosphate <=> beta-D-Fructose 6-phosphate (R02740, EC 5.3.1.9). Catalysed by glucose-6-phosphate isomerase: pgi (ACTI_72570).
* alpha-D-Glucose 6-phosphate <=> D-Fructose 6-phosphate (R13199, EC 5.3.1.9). Catalysed by glucose-6-phosphate isomerase: pgi.
* D-Glucose 1-phosphate <=> ADP-glucose. ATP + D-Glucose 1-phosphate <=> Diphosphate + ADP-glucose (R00948, EC 2.7.7.27). Catalysed by glucose-1-phosphate adenylyltransferase: glgC (ACTI_76940).
* D-Glucose 1-phosphate => dTDP-glucose. dTTP + D-Glucose 1-phosphate <=> Diphosphate + dTDP-glucose (R02328, EC 2.7.7.24). Catalysed by glucose-1-phosphate thymidylyltransferase: ACTI_46980.
* Arabinan => L-Arabinose. Arabinan + H2O <=> Arabinan + L-Arabinose (R01762, EC 3.2.1.55). Catalysed by alpha-L-arabinofuranosidase: ACTI_51330.
* D-Fructose => D-Fructose 6-phosphate. ATP + D-Fructose <=> ADP + D-Fructose 6-phosphate (R00760, EC 2.7.1.4). Catalysed by fructokinase: ACTI_38180.

[Modules complete in this genome]
* UDP-Glc biosynthesis, Glc => UDP-Glc (M00549)
* UDP-Gal biosynthesis, Gal => UDP-Gal (M00554)
* UDP-GlcNAc biosynthesis, prokaryotes, Fru-6P => UDP-GlcNAc (M00909)
* UDP-MurNAc biosynthesis, Fru-6P => UDP-MurNAc (M00995)
* GDP-Man biosynthesis, Fru-6P => GDP-Man (M01000)
